Model Exported from COBRA Toolbox (emilpaulitz/PCM): MetaCyc:glycolysis II (from fructose 6-phosphate)
Organism: an organism or community that the file does not name
9 reactions and 22 genes.

- 2-Phosphoglycerate ⇌ H2O, water + Phosphoenolpyruvate in the chloroplast. 2-phospho-D-glycerate hydro-lyase (phosphoenolpyruvate-forming) (EC 4.2.1.11), encoded by lcl_NC_033798.1_prot_XP_020265465.1_3820.
- H2O, water + Fructose 1,6-bisphosphate → Orthophosphate + 2 H+, proton + D-Fructose 6-phosphate in the chloroplast. D-Fructose-1,6-bisphosphate 1-phosphohydrolase (EC 3.1.3.11), encoded by lcl_NC_033800.1_prot_XP_020274185.1_75.
- Adenosine 5-triphosphate + H+, proton + D-Fructose 6-phosphate → Adenosine 5-diphosphate + Fructose 1,6-bisphosphate in the chloroplast. ATP:D-fructose-6-phosphate 1-phosphotransferase (EC 2.7.1.11), encoded by lcl_NC_033801.1_prot_XP_020242544.1_456.
- Adenosine 5-triphosphate + 3-Phosphoglycerate ⇌ Adenosine 5-diphosphate + 3-Phospho-D-glyceroyl phosphate in the chloroplast. ATP:3-phospho-D-glycerate 1-phosphotransferase (EC 2.7.2.3), encoded by LOC109833408 or lcl_NC_033796.1_prot_XP_020256647.1_1484 or lcl_NC_033796.1_prot_XP_020256648.1_1485 or lcl_NC_033800.1_prot_XP_020274886.1_4562.
- Adenosine 5-diphosphate + Phosphoenolpyruvate + H+, proton → Adenosine 5-triphosphate + Pyruvate in the chloroplast. Pyr kinase (EC 2.7.1.40), encoded by (At1g32440 and lcl_NC_033796.1_prot_XP_020256147.1_847) or (lcl_NC_033796.1_prot_XP_020256147.1_847 and At5g52920). KEGG R00200.
- H2O, water + Adenosine 5-triphosphate + Pyruvate → Orthophosphate + Adenosine 5-monophosphate + Phosphoenolpyruvate + 2 H+, proton in the chloroplast. ATP:pyruvate,water phosphotransferase (EC 2.7.9.2), encoded by GRMZM2G412611_T01.CDS. Evidence and GPR from Uniprot or BRENDA
- Nicotinamide adenine dinucleotide + Orthophosphate + Glyceraldehyde 3-phosphate ⇌ Nicotinamide adenine dinucleotide - reduced + H+, proton + 3-Phospho-D-glyceroyl phosphate in the chloroplast. D-glyceraldehyde-3-phosphate:NAD+ oxidoreductase (phosphorylating) (EC 1.2.1.12, 1.2.1.59), encoded by LOC109821548 or lcl_NC_033799.1_prot_XP_020269837.1_207 or lcl_NC_033801.1_prot_XP_020243318.1_2765.
- Fructose 1,6-bisphosphate ⇌ 4 H+, proton + Dihydroxyacetone phosphate + Glyceraldehyde 3-phosphate in the chloroplast. D-fructose-1,6-bisphosphate D-glyceraldehyde-3-phosphate-lyase (glycerone-phosphate-forming) (EC 4.1.2.13), encoded by LOC109823730 or LOC109829034 or LOC109830359 or lcl_NC_033794.1_prot_XP_020251673.1_3302 or lcl_NC_033795.1_prot_XP_020253196.1_1027 or lcl_NC_033799.1_prot_XP_020269693.1_987 or lcl_NC_033802.1_prot_XP_020245675.1_1168.
- Glyceraldehyde 3-phosphate ⇌ Dihydroxyacetone phosphate in the chloroplast. D-glyceraldehyde-3-phosphate aldose-ketose-isomerase (EC 5.3.1.1), encoded by LOC109851488.

Genes: lcl_NC_033798.1_prot_XP_020265465.1_3820, lcl_NC_033801.1_prot_XP_020242544.1_456, lcl_NC_033800.1_prot_XP_020274185.1_75, LOC109851488, LOC109821548, lcl_NC_033799.1_prot_XP_020269837.1_207, lcl_NC_033801.1_prot_XP_020243318.1_2765, LOC109823730, LOC109829034, LOC109830359, lcl_NC_033794.1_prot_XP_020251673.1_3302, lcl_NC_033795.1_prot_XP_020253196.1_1027, lcl_NC_033799.1_prot_XP_020269693.1_987, lcl_NC_033802.1_prot_XP_020245675.1_1168, LOC109833408, lcl_NC_033796.1_prot_XP_020256647.1_1484, lcl_NC_033796.1_prot_XP_020256648.1_1485, lcl_NC_033800.1_prot_XP_020274886.1_4562, At1g32440, lcl_NC_033796.1_prot_XP_020256147.1_847, At5g52920, GRMZM2G412611_T01.CDS